One subsystem of 390333.13 (Tjmoutinho/Lactobacillus), a genome-scale metabolic model of Lactobacillus delbrueckii subsp. bulgaricus ATCC 11842 = JCM 1002: 6 reactions and 6 genes.
The model file names no subsystems; reactions are grouped by the subsystem or pathway that their identifiers have in BiGG, VMH, KEGG or MetaCyc, so a group may be only a fragment of its pathway.

1. beta-Alanyl-N(pai)-methyl-L-histidine hydrolase, EC 3.4.13.20, 3.4.13.5
   H2O + Anserine <-> beta-Alanine + 1-Methylhistidine  (cytosol)
   Genes: 390333_._13_._peg_._925

2. N-Formyl-L-aspartate amidohydrolase, EC 3.5.1.15, 3.5.1.8
   H2O + N-Formyl-L-aspartate <-> L-Aspartate + Formate  (cytosol)
   Genes: 390333_._13_._peg_._465

3. N-Formimino-L-glutamate formiminohydrolase, EC 3.5.3.8
   L-Glutamate + Formamide -> H2O + N-Formimino-L-glutamate  (cytosol)
   Genes: 390333_._13_._peg_._1932

4. 5-Formiminotetrahydrofolate:L-glutamate N-formiminotransferase, EC 2.1.2.5
   L-Glutamate + 5-Formiminotetrahydrofolate <-> Tetrahydrofolate + N-Formimino-L-glutamate  (cytosol)
   Genes: 390333_._13_._peg_._1956

5. L-histidine carboxy-lyase (histamine-forming), EC 4.1.1.22, 4.1.1.28
   H+ + L-Histidine <-> CO2 + Histamine  (cytosol)
   Genes: 390333_._13_._peg_._298

6. D-erythro-1-(Imidazol-4-yl)glycerol 3-phosphate hydro-lyase, EC 4.2.1.19
   D-erythro-imidazol-glycerol-phosphate -> H2O + imidazole acetol-phosphate  (cytosol)
   Genes: 390333_._13_._peg_._1693

Subsystem: Histidine metabolism